Shigella flexneri 2a str. 2457T_GCF_000007405.1.seed (wupeng1998/PEAR), a genome-scale metabolic model of Shigella flexneri 2a str. 2457T: subsystems with one or two reactions
The model file names no subsystems; reactions are grouped by the subsystem or pathway that their identifiers have in BiGG, VMH, KEGG or MetaCyc, so a group may be only a fragment of its pathway.

Biosynthesis of siderophore group nonribosomal peptides
- H2O + Isochorismate => Pyruvate + 2,3-Dihydroxy-2,3-dihydrobenzoate in the cytosol. Isochorismate pyruvate-hydrolase (EC 3.3.2.1), encoded by WP_001007128.1 or WP_001007128.1.
- NAD + 2,3-Dihydroxy-2,3-dihydrobenzoate => NADH + H+ + 2,3-Dihydroxybenzoate in the cytosol. 2,3-dihydro-2,3-dihydroxybenzoate:NAD+ oxidoreductase (EC 1.3.1.28), encoded by WP_000347671.1.

S-adenosyl-L-methionine cycle I
- S-Ribosylhomocysteine => Homocysteine + 4-5-dihydroxy-2-3-pentanedione in the cytosol. S-ribosylhomocysteine lyase (EC 4.4.1.21), encoded by WP_001130212.1.

glycerol-3-phosphate to cytochrome bo oxidase electron transfer
- Glycerol-3-phosphate + Ubiquinone-8 => Glycerone-phosphate + Ubiquinol-8 in the cytosol. sn-glycerol 3-phosphate:ubiquinone-8 oxidoreductase (EC 1.1.5.3, 1.1.99.5), encoded by (WP_000857257.1 and WP_001209897.1) or WP_001000362.1.
- Glycerol-3-phosphate + 2-Demethylmenaquinone 8 => Glycerone-phosphate + 2-Demethylmenaquinol 8 in the cytosol. anaerobic glycerol-3-phosphate dehydrogenase (EC 1.1.5.3, 1.1.99.5), encoded by WP_000857257.1 and WP_001209897.1.

superpathway of (Kdo)2-lipid A biosynthesis
- D-Arabinose5-phosphate <=> D-Ribulose5-phosphate in the cytosol. D-arabinose-5-phosphate aldose-ketose-isomerase (EC 5.3.1.13), encoded by WP_005050755.1 or WP_001287442.1.

(aminomethyl)phosphonate degradation
- H2O + PPi => 2 Phosphate + H+ in the cytosol. diphosphate phosphohydrolase (EC 3.6.1.1), encoded by WP_000055068.1.

Lipid A-core biosynthesis (E. coli K-12)
- 3 H+ + kdo2-lipid a + ADP-L-glycero-D-manno-heptose <=> ADP + heptosyl-kdo2-lipidA in the cytosol. heptosyltransferase I (LPS core synthesis) (EC 2.4.-.-), encoded by WP_001264565.1.
- ADP-L-glycero-D-manno-heptose + heptosyl-kdo2-lipidA <=> ADP + heptosyl-heptosyl-kdo2-lipidA in the cytosol. heptosyltransferase II (LPS core synthesis) (EC 2.-.-.-), encoded by WP_000699228.1.

D-arabinose degradation II
- D-Arabinose <=> D-Ribulose in the cytosol. D-arabinose aldose-ketose-isomerase (EC 5.3.1.3), encoded by WP_000724153.1.

2-deoxy-D-glucose 6-phosphate degradation
- NAD + 2-Deoxy-D-gluconate <=> NADH + H+ + 3-Dehydro-2-deoxy-D-gluconate in the cytosol. 2-deoxy-D-gluconate 3-dehydrogenase (EC 1.1.1.125), encoded by WP_000603535.1.
- H2O + 2-Deoxy-D-glucose 6-phosphate => Phosphate + H+ + 2-Deoxy-D-glucose in the cytosol. 2-Deoxy-D-glucose 6-phosphate phosphohydrolase (EC 3.1.3.68), encoded by WP_000106834.1.

Inositol phosphate metabolism
- H2O + Inositol 1-phosphate => Phosphate + L-Inositol in the cytosol. 1D-myo-Inositol 1-phosphate phosphohydrolase (EC 3.1.3.25), encoded by WP_000553449.1.
- H2O + Inositol 4-phosphate => Phosphate + L-Inositol in the cytosol. 1D-myo-Inositol 4-phosphate phosphohydrolase (EC 3.1.3.25), encoded by WP_000553449.1.

sporopollenin precursors biosynthesis
- H2O + Lauroyl-CoA => CoA + H+ + ddca in the cytosol. lauroyl-CoA hydrolase (EC 3.1.2.2), encoded by WP_000075874.1.

Cyanoamino acid metabolism
- L-Glutamate + L-3-Cyanoalanine <=> H2O + gamma-Glutamyl-beta-cyanoalanine in the cytosol. (5-Glutamyl)-peptide:amino-acid 5-glutamyltransferase (EC 2.3.2.2), encoded by WP_000595080.1.

mixed acid fermentation
- Formate + H+ => CO2 + H2 in the cytosol. Formate-hydrogen lyase, encoded by WP_000115208.1 or WP_005051462.1 or WP_001079186.1.

ketogluconate metabolism
- NADP + 2-Dehydro-D-gluconate <=> NADPH + H+ + 2,5-diketo-D-gluconate in the cytosol. 2-dehydro-D-gluconate:NADP+ 2-oxidoreductase (EC 1.1.1.274), encoded by WP_000013151.1.
- NADPH + H+ + 2,5-diketo-D-gluconate <=> NADP + 5-Dehydrogluconate in the cytosol. 5-dehydro-D-gluconate:NADP+ 2-oxidoreductase (EC 1.1.1.-, 1.1.1.215), encoded by WP_000804996.1.

L-lysine biosynthesis I
- Pyruvate + L-Aspartate4-semialdehyde => 2 H2O + H+ + Dihydrodipicolinate in the cytosol. L-Aspartate-4-semialdehyde hydro-lyase (adding pyruvate and cyclizing) (EC 4.2.1.52), encoded by WP_001311023.1.

superpathway of phospholipid biosynthesis I (bacteria)
- Glycerol-3-phosphate + strcoa => CoA + 1-octadecanoyl-sn-glycerol 3-phosphate in the cytosol. acyl-CoA:sn-glycerol-3-phosphate 1-O-acyltransferase (EC 2.3.1.15), encoded by WP_005050606.1.

Aminobenzoate degradation
- H2O + Benzamide => NH3 + Benzoate in the cytosol. Acylamide aminohydrolase (EC 3.5.1.4), encoded by WP_001139559.1.
- H2O + 4-Nitrophenyl phosphate => Phosphate + PNP in the cytosol. 4-Nitrophenyl phosphate phosphohydrolase (EC 3.1.3.1, 3.1.3.2, 3.1.3.41), encoded by WP_005053287.1.

Carbon fixation pathways in prokaryotes
- NADPH + Acrylyl-CoA <=> NADP + Propionyl-CoA in the cytosol. propanoyl-CoA:NADP+ 2-oxidoreductase (EC 1.3.1.-, 1.3.1.84), encoded by WP_001148450.1.
- Fumarate + FADH2 => FAD + Succinate + H+ in the cytosol. Succinate:(acceptor) oxidoreductase (EC 1.3.99.1), encoded by WP_000263349.1 or WP_000254365.1 or WP_000208747.1 or WP_000609663.1.

superoxide radicals degradation
- O2 + H2O2 => 2 H+ + 2 O2- in the cytosol. Superoxide:superoxide oxidoreductase (EC 1.15.1.1), encoded by WP_001297064.1 or WP_005050299.1 or WP_000007283.1.

glucose and glucose-1-phosphate degradation
- H2O + Glucose-1-phosphate => Phosphate + D-Glucose in the cytosol. D-Glucose-1-phosphate phosphohydrolase (EC 3.1.3.10), encoded by WP_001044290.1 or WP_001295269.1.

Butirosin and neomycin biosynthesis
- NADPH + FMN + 2 H+ => NADP + FMNH2 in the cytosol. FMNH2:NADP+ oxidoreductase (EC 1.5.1.-, 1.5.1.29, 1.5.1.38), encoded by WP_001263929.1.

Aminoacyl-tRNA biosynthesis
- ATP + L-Proline + tRNA(Pro) => PPi + AMP + 2 H+ + L-Prolyl-tRNA(Pro) in the cytosol. L-Proline:tRNA(Pro) ligase (AMP-forming) (EC 6.1.1.15), encoded by WP_001260712.1.

fructoselysine and psicoselysine degradation
- psicoselysine <=> fructoselysine in the cytosol. fructoselysine 3-epimerase (EC 5.1.3.41), encoded by WP_000847821.1.
- ATP + fructoselysine => ADP + Fructoselysine 6-phosphate in the cytosol. rxn11510 (EC 2.7.1.-, 2.7.1.218), encoded by WP_000853346.1.

rubber biosynthesis
- Isopentenyldiphosphate + Farnesyldiphosphate => PPi + H+ + trans,trans,cis-Geranylgeranyl diphosphate in the cytosol. Farnesyl diphosphate:Isopentenyl diphosphate farnesyl cistransferase (EC 2.5.1.-), encoded by WP_001295562.1.

glycerol degradation V
- Phosphoenolpyruvate + Glycerone <=> Pyruvate + Glycerone-phosphate in the cytosol. Phosphoenolpyruvate:glycerone phosphotransferase (EC 2.7.1.121), encoded by WP_005049657.1 or WP_000487600.1 or WP_000733721.1 or WP_005061971.1 or WP_005061971.1 or WP_005061971.1 or WP_005061971.1.

heterolactic fermentation
- NAD + 6-Phospho-D-gluconate => NADH + CO2 + D-Ribulose5-phosphate in the cytosol. rxn11040 (EC 1.1.1.343, 1.1.1.44), encoded by WP_000043429.1.

ATP biosynthesis
- ADP [cytosol] + Phosphate [cytosol] + 4 H+ [extracellular] <=> H2O [cytosol] + ATP [cytosol] + 3 H+ [cytosol]. F(1)-ATPase (EC 3.6.3.14, 7.1.2.2), encoded by WP_001052219.1 or WP_000429386.1 or WP_000135623.1 or (WP_001288593.1 and WP_000190506.1 and WP_000116695.1 and WP_000896498.1 and WP_001251965.1 and WP_001176745.1).

adenosylcobalamin biosynthesis II (aerobic)
- S-Adenosyl-L-methionine + UroporphyrinogenIII <=> S-Adenosyl-homocysteine + H+ + Precorrin 1 in the cytosol. S-adenosyl-L-methionine:uroporphyrinogen-III C-methyltransferase (EC 2.1.1.107), encoded by WP_000349881.1.
- S-Adenosyl-L-methionine + Precorrin 1 <=> S-Adenosyl-homocysteine + Precorrin 2 in the cytosol. S-adenosyl-L-methionine:precorrin-1 C-methyltransferase (EC 2.1.1.107), encoded by WP_000349881.1.

D-Alanine metabolism
- L-Alanine <=> D-Alanine in the cytosol. alanine racemase (EC 5.1.1.1), encoded by WP_000197853.1 or WP_001147328.1.
- ATP + 2 D-Alanine => ADP + Phosphate + H+ + Ala-Ala in the cytosol. D-AlanineD-Alanine ligase (ADP-forming) (EC 6.3.2.4), encoded by WP_000413677.1 or WP_000130034.1.

Butanoate metabolism
- ATP + CoA + Acetoacetate => PPi + AMP + H+ + Acetoacetyl-CoA in the cytosol. Acetoacetate:CoA ligase (AMP-forming) (EC 6.2.1.16), encoded by WP_005049882.1.

superpathway of methylglyoxal degradation
- D-Lactate + Ubiquinone-8 => Pyruvate + Ubiquinol-8 in the cytosol. D-lactate dehydrogenase (EC 1.1.-.-, 1.1.2.4, 1.1.5.-), encoded by WP_000097356.1 or WP_000762218.1.

aerobic respiration I (cytochrome c)
- NADH + H+ + Ubiquinone-8 => NAD + Ubiquinol-8 in the cytosol. dihydronicotinamide adenine dinucleotide-coenzyme Q reductase (EC 1.6.5.2, 1.6.5.3, 1.6.5.9), encoded by WP_000235501.1 or WP_005050386.1 or WP_005048063.1.
- Succinate + Ubiquinone-8 <=> Fumarate + Ubiquinol-8 in the cytosol. fumarate reductase complex (i.e. FRD, involved in anaerobic respiration, repressed in aerobic respiration) (EC 1.3.5.1, 1.3.99.1), encoded by (WP_000609663.1 and WP_000254365.1 and WP_000263349.1 and WP_000208747.1) or WP_001235263.1 or WP_000775536.1 or WP_000829498.1 or WP_001192964.1.

Biosynthesis of unsaturated fatty acids
- H2O + strcoa => CoA + H+ + ocdca in the cytosol. Stearoyl-CoA hydrolase (EC 3.1.2.2), encoded by WP_000075874.1.

ophiobolin F biosynthesis
- Isopentenyldiphosphate + Geranylgeranyl diphosphate => PPi + H+ + pendp in the cytosol. geranylgeranyl-diphosphate:isopentenyl-diphosphate transtransferase (EC 2.5.1.81), encoded by WP_001047336.1.

oxalate degradation II
- Oxalate + Formyl-CoA <=> Formate + Oxalyl-CoA in the cytosol. formyl-CoA:oxalate CoA-transferase (EC 2.8.3.16), encoded by WP_000106759.1.

Selenocompound metabolism
- H2O + ATP + Selenide => Phosphate + AMP + 2 H+ + Selenophosphate in the cytosol. ATP:selenide, water phosphotransferase (EC 2.7.9.3), encoded by WP_001370476.1.

Glycerolipid metabolism
- ATP + Glycerol => ADP + H+ + Glycerol-3-phosphate in the cytosol. ATP:glycerol 3-phosphotransferase (EC 2.7.1.30), encoded by WP_000136780.1.
- NAD + Glycerol <=> NADH + H+ + D-Glyceraldehyde in the cytosol. Glycerol:NAD+ oxidoreductase (EC 1.1.1.-, 1.1.1.1, 1.1.1.21), encoded by WP_000301647.1 or WP_000168706.1 or WP_001299662.1 or WP_000845079.1.

beta-Alanine metabolism
- L-Aspartate + H+ => CO2 + beta-Alanine in the cytosol. L-aspartate 1-carboxy-lyase (beta-alanine-forming) (EC 4.1.1.11, 4.1.1.15), encoded by WP_000621515.1.
- ATP + beta-Alanine + Pantoate => PPi + AMP + 2 H+ + PAN in the cytosol. (R)-Pantoate:beta-alanine ligase (AMP-forming) (EC 6.3.2.1), encoded by WP_000905404.1.

pyruvate to cytochrome bo oxidase electron transfer
- H2O + Pyruvate + Ubiquinone-8 => CO2 + Acetate + Ubiquinol-8 in the cytosol. pyruvic (cytochrome b1) dehydrogenase (EC 1.2.2.2, 1.2.5.1), encoded by WP_000815381.1.

long-chain fatty acid activation
- ATP + CoA + ocdca => PPi + AMP + H+ + strcoa in the cytosol. acyl-coenzyme A ligase (EC 6.2.1.3), encoded by WP_005049882.1.
- ATP + CoA + Myristic acid => PPi + AMP + H+ + Myristoyl-CoA in the cytosol. acyl-coenzyme A ligase (EC 6.2.1.3), encoded by WP_005049882.1.

Styrene degradation
- H2O + Acrylamide => NH3 + Acrylate in the cytosol. AMID5 (EC 3.5.1.4), encoded by WP_001139559.1.

L-ascorbate degradation I (bacterial, anaerobic)
- L-Ascorbate [extracellular] + Phosphoenolpyruvate [cytosol] <=> Pyruvate [cytosol] + L-Ascorbate 6-phosphate [cytosol]. L-ascorbate transport via PEP:Pyr PTS (periplasm), encoded by WP_000766068.1 or WP_005053825.1 or WP_000218360.1.

superpathway of histidine, purine, and pyrimidine biosynthesis
- S-Dihydroorotate + Ubiquinone-8 => Orotate + Ubiquinol-8 in the cytosol. (S)-dihydroorotate:quinone oxidoreductase (EC 1.3.3.1, 1.3.5.2), encoded by WP_001370288.1.

9-decynoate biosynthesis
- ATP + Decanoate + ACP => PPi + AMP + H+ + Decanoyl-ACP in the cytosol. acyl-[acyl-carrier-protein] synthetase  (n-C10:0) (EC 6.2.1.20), encoded by WP_000899047.1 or WP_000899047.1 or WP_000248097.1 or WP_000103754.1.

muropeptide degradation
- L-alanine-D-glutamate <=> L-alanine-L-glutamate in the cytosol. L-alanyl-gamma-glutamate epimerase (EC 5.1.1.-, 5.1.1.20), encoded by WP_005049759.1.

sedoheptulose bisphosphate bypass
- ATP + Sedoheptulose7-phosphate => ADP + H+ + Sedoheptulose 1,7-bisphosphate in the cytosol. ATP:Sedoheptulose 7-phosphate 1-phosphotransferase (EC 2.7.1.11), encoded by WP_000591795.1.

superpathway of purine nucleotides de novo biosynthesis II
- ATP + Formate + GAR => ADP + Phosphate + H+ + N-Formyl-GAR in the cytosol. glycinamide ribonucleotide transformylase (EC 2.1.2.-), encoded by WP_000173487.1.

pentose phosphate pathway (oxidative branch) I
- NADP + D-glucose-6-phosphate <=> NADPH + H+ + 6-phospho-D-glucono-1-5-lactone in the cytosol. D-glucose-6-phosphate:NADP+ 1-oxidoreductase (EC 1.1.1.363, 1.1.1.49), encoded by WP_000301736.1.

aminopropanol phosphate biosynthesis II
- H+ + L-2-Amino-acetoacetate => CO2 + Aminoacetone in the cytosol. L-2-amino-3-oxobutanoate decarboxylation (spontaneous), encoded by WP_005050098.1.

superpathway of fucose and rhamnose degradation
- alpha-L-Rhamnose <=> beta-L-Rhamnose in the cytosol. RXN0-5306 (EC 5.1.3.-, 5.1.3.32), encoded by WP_000619511.1.
- 6-deoxy-alpha-L-galactopyranose <=> 6-deoxy-beta-L-galactopyranose in the cytosol. RXN0-5298 (EC 5.1.3.-, 5.1.3.29), encoded by WP_000920834.1.

thiamine diphosphate biosynthesis I (E. coli)
- 2 H+ + 4-Amino-2-methyl-5-diphosphomethylpyrimidine + (2R,5Z)-4-methyl-5-[2-(phosphonatooxy)ethylidene]-2,5-dihydro-1,3-thiazole-2-carboxylate => CO2 + PPi + Thiamine phosphate in the cytosol. thiamin phosphate synthase (EC 2.5.1.3), encoded by WP_000284600.1.

thiazole biosynthesis II (aerobic bacteria)
- PPi + Adenylated-ThiS-Proteins => ATP + C-terminal Gly-Gly residue in the cytosol. ATP:[ThiS] adenylyltransferase (EC 2.7.7.73, 2.7.7.M15), encoded by WP_000999749.1.
- 2 H2O + H+ + (2R,5Z)-4-methyl-5-[2-(phosphonatooxy)ethylidene]-2,5-dihydro-1,3-thiazole-2-carboxylate + C-terminal Gly-Gly residue => 1-deoxy-D-xylulose5-phosphate + Iminoglycine + C-terminal Gly-NH-CH(2)-C(O)SH residue in the cytosol. thiazole synthase (EC 2.8.1.10), encoded by WP_000944091.1.

bis(guanylyl molybdenum cofactor) biosynthesis
- H+ + Molybdopterin + Mo-molybdopterin <=> H2O + bis(molybdenum cofactor) in the cytosol. rxn41683_c0, encoded by WP_001052156.1.
- 2 GTP + bis(molybdenum cofactor) <=> 2 PPi + bis(guanylyl molybdopterin) cofactor in the cytosol. rxn44539_c0 (EC 2.7.7.77), encoded by WP_001052156.1.

prenylated FMNH2 biosynthesis
- FMNH2 + DMAP <=> Phosphate + 3,3,4,5-tetramethyl-7-[(2S,3S,4R)-2,3,4-trihydroxy-5-(phosphonatooxy)pentyl]-2,3-dihydro-1H,7H-naphtho[1,8-fg]pteridine-9,11(8H,10H)-dione in the cytosol. rxn46694_c0 (EC 2.5.1.129), encoded by WP_000825706.1.

biotin biosynthesis II
- L-Lysine + 8-Amino-7-oxononanoate <=> 7-8-Diaminononanoate + Allysine in the cytosol. L-lysine:8-amino-7-oxononanoate aminotransferase (EC 2.6.1.105), encoded by WP_005048541.1.

thiazole biosynthesis I (facultative anaerobic bacteria)
- NADPH + S-Adenosyl-L-methionine + L-Tyrosine <=> NADP + L-Methionine + p-Cresol + 5'-Deoxyadenosine + Iminoglycine in the cytosol. rxn42709_c0 (EC 4.1.99.19), encoded by WP_000847552.1.

guanylyl molybdenum cofactor biosynthesis
- GTP + Mo-molybdopterin <=> PPi + MGD in the cytosol. MobA (EC 2.7.7.77), encoded by WP_001052156.1.

pyruvate fermentation to acetate and lactate I
- NAD + CoA + Pyruvate => NADH + CO2 + Acetyl-CoA in the cytosol. pyruvate:NAD+ 2-oxidoreductase (CoA-acetylating) (EC 1.2.1.-, 1.2.1.M10, 1.2.4.1), encoded by WP_000963541.1 or WP_000102485.1 or WP_000003825.1 or WP_000102485.1.

arsenic detoxification (yeast)
- H+ [extracellular] + Arsenite [cytosol] <=> H+ [cytosol] + Arsenite [extracellular]. arsenite:proton antiport, encoded by WP_000922639.1.

methylerythritol phosphate pathway I
- H2O + 1-Hydroxy-2-methyl-2-butenyl 4-diphosphate + Oxidized-flavodoxins <=> 2 H+ + 2-C-methyl-D-erythritol2-4-cyclodiphosphate + Reduced-flavodoxins in the cytosol. rxn43581_c0 (EC 1.17.7.3), encoded by WP_000551819.1.

lipoate biosynthesis and incorporation III (Bacillus)
- Octanoyl-ACP + Gcv-H <=> H+ + ACP + N(6)-octanoyl-L-lysine residue in the cytosol. octanoyl:GcvH transferase (EC 2.3.1.181), encoded by WP_000284045.1.

pyoverdine I biosynthesis
- NADPH + O2 + Ornithine <=> H2O + NADP + (2S)-2-azaniumyl-5-(hydroxyamino)pentanoate in the cytosol. rxn42682_c0 (EC 1.14.13.195), encoded by WP_000750135.1.

glycogen degradation I
- Phosphate + Maltotetraose => Glucose-1-phosphate + Amylotriose in the cytosol. maltodextrin phosphorylase (EC 2.4.1.1), encoded by WP_000993449.1 or WP_000081930.1.

L-lysine degradation VII
- H2O2 + 2-Oxo-6-aminocaproate => H2O + CO2 + 5-Aminopentanoate in the cytosol. RXN-8243, no gene assigned.

pyridoxal 5'-phosphate biosynthesis II
- L-Glutamine + ribose-5-phosphate + Glyceraldehyde3-phosphate => 3 H2O + Phosphate + Pyridoxal phosphate + L-Glutamate + H+ in the cytosol. pyridoxal 5'-phosphate synthase (glutamine hydrolyzing) (EC 4.3.3.6), no gene assigned.

UDP-N-acetylmuramoyl-pentapeptide biosynthesis III (meso-diaminopimelate containing)
- ATP + L-Glutamate + UDP-N-acetylmuramoyl-L-alanine => UDP-N-acetyl-alpha-D-muramoyl-L-alanyl-L-glutamate + ADP + Phosphate + H+ in the cytosol. rxn47267_c0 (EC 6.3.2.aa), no gene assigned.
- H2O + ATP + UDP-N-acetyl-alpha-D-muramoyl-L-alanyl-L-glutamate => PPi + AMP + 2 H+ + UDP-N-acetylmuramoyl-L-alanyl-D-glutamate in the cytosol. rxn41387_c0 (EC 5.1.1.e), no gene assigned.